Biosynthesis of vancomycin group antibiotics in Lactobacillus casei (strain Zhang)
Subsystem of Path2Models BMID000000141192, a genome-scale metabolic model of Lactobacillus casei (strain Zhang). It holds 1 reaction and 1 gene.
The model assigns no subsystems; reactions are grouped by the KEGG pathway of their KEGG reaction, so a group may be only a fragment of its pathway. Arrows are two-way because the pipeline did not curate directions.

1. dTDPglucose 4,6-hydro-lyase, EC 4.2.1.46
   H2O + dTDP-4-dehydro-6-deoxy-alpha-D-glucose <=> dTDP-alpha-D-glucose  (intracellular)
   Genes: LCAZH_1991
   KEGG R06513